# Valine, leucine and isoleucine degradation - Wolbachia endosymbiont of Cruorifilaria tuberocauda
KEGG pathway wet00280
Organism: Wolbachia endosymbiont of Cruorifilaria tuberocauda (Prokaryotes > Bacteria > Alphaproteobacteria > Wolbachia)
Projected from a reference pathway through KEGG orthologs, so not all of it need apply to this organism.
Class: Metabolism > Amino acid metabolism

[Reactions]
- Enzyme N6-(dihydrolipoyl)lysine => Enzyme N6-(lipoyl)lysine. Enzyme N6-(dihydrolipoyl)lysine + NAD+ <=> Enzyme N6-(lipoyl)lysine + NADH + H+ (R07618, EC 1.8.1.4). Catalysed by dihydrolipoyl dehydrogenase: lpdA (GOY13_02410), lpdA (GOY13_03275).
- Propanoyl-CoA => (S)-Methylmalonyl-CoA. ATP + Propanoyl-CoA + HCO3- <=> ADP + Orthophosphate + (S)-Methylmalonyl-CoA (R01859, EC 6.4.1.3). Catalysed by propionyl-CoA carboxylase beta subunit: GOY13_01190.
